pyrophosphate recycling in Arabidopsis thaliana
Subsystem of Arnold2014_fum2_Cntl_Loopless (HAHerrmann/FluxSamplingCol0Fum2), a genome-scale metabolic model of Arabidopsis thaliana. It holds 3 reactions and 9 genes.

1. inorganic PPiase, EC 3.6.1.1
   H2O, water + Diphosphate, Pyrophosphate -> 2 Orthophosphate  (chloroplast)
   Genes: PPa6

2. inorganic PPiase, EC 3.6.1.1
   Diphosphate, Pyrophosphate + H2O, water -> H+, proton + 2 Orthophosphate  (cytosol)
   Genes: PPa3 or PPa1 or PPa4 or PPa2 Closed in the default model.

3. PPi-dep.  Phosphofructokinase, EC 2.7.1.90
   Diphosphate, Pyrophosphate + Fructose 6-phosphate <-> H+, proton + Fructose 1,6-bisphosphate + Orthophosphate  (cytosol)
   Genes: AT1G20950 or AT1G76550 or AT1G12000 or MEE51